Path2Models BMID000000140826: Tropane, piperidine and pyridine alkaloid biosynthesis
Organism: Halothiobacillus neapolitanus (strain ATCC 23641 / c2)
5 reactions and 4 genes.
The model assigns no subsystems; reactions are grouped by the KEGG pathway of their KEGG reaction, so a group may be only a fragment of its pathway. Arrows are two-way because the pipeline did not curate directions.

1. L-Phenylalanine:2-oxoglutarate aminotransferase (MNXR32168_i), EC 2.6.1.1, 2.6.1.24, 2.6.1.42, 2.6.1.5, 2.6.1.57, 2.6.1.58, 2.6.1.60, 2.6.1.7, 2.6.1.9
   2-oxoglutarate + L-phenylalanine <=> keto-phenylpyruvate + L-glutamate  (intracellular)
   Genes: Hneap_0768 or Hneap_1335 or Hneap_0353

2. L-phenylalanine:pyruvate aminotransferase (MNXR8072_i), EC 2.6.1.58
   pyruvate + L-phenylalanine <=> keto-phenylpyruvate + L-alanine zwitterion  (intracellular)
   Genes: Hneap_0353 or Hneap_0768 or Hneap_1335

3. (S)-2-Amino-6-oxohexanoate hydro-lyase (spontaneous) (MNXR317_i), EC 1.4.1.18
   H(+) + H2O + L-1-piperideine-6-carboxylate <=> allysine zwitterion  (intracellular)

4. L-Lysine:NAD+ 6-oxidoreductase (deaminating) (MNXR7284_i), EC 1.4.1.18
   H2O + L-lysinium(1+) + NAD(+) <=> H(+) + NADH(2-) + NH4(+) + allysine zwitterion  (intracellular)

5. L-lysine carboxy-lyase (cadaverine-forming) (MNXR3346_i), EC 4.1.1.18
   H(+) + L-lysinium(1+) <=> CO(2) + cadaverine  (intracellular)
   Genes: MetaCyc_GIVV_1123_MONOMER

Genes: Hneap_0768, Hneap_1335, Hneap_0353, MetaCyc_GIVV_1123_MONOMER